GCA_900475675.1 (dienerlab/2026_strain_course): Exchange and demand reactions
Organism: an organism or community that the file does not name
172 reactions.

Boundary reactions, extracellular space, both ways: TRHL; H2O; Taurocholate; Glycine; Glycocholate; Phosphate; L-Glutamate; D-Glucose; Heme; Mn2+; Zn2+; L-Lysine; L-Aspartate; L-Arginine; L-Glutamine; Ornithine; Glycerol-3-phosphate; D-Ribose; L-Leucine; Galactose; Putrescine; L-Histidine; Co2+; Xylose; L-Valine; L-Threonine; Maltose; L-Arabinose; Ni2+; Spermidine; Thiamin; L-Isoleucine; fe3; H+; Uracil; Cytidine; XAN; Guanosine; L-Malate; Na+; L-Alanine; L-Methionine; BIOT; Inosine; Adenosine; NH3; N-Acetyl-D-glucosamine; L-Asparagine; Ca2+; CELB; Cu2+; Fe2+; Formate; D-Fructose; Fumarate; GLUM; Glycerol; K+; LACT; L-Lactate; D-Mannose; Melibiose; Molybdate; Melitose; L-Rhamnose; Sulfate; Succinate; Sucrose; L-Fucose; Cl-; D-Lactate; ddca; Myristic acid; Palmitate; ocdca; octadecenoate; Mg; D-Arabinose; CoA; L-Serine; Oxalate; D-Mannitol; Stachyose; Folate; CO2; O2; Acetate; Urea; Acetaldehyde; Ethanol; Formaldehyde; H2S; H2; indol; Nitrous oxide; Methanol; S-Adenosyl-L-methionine; Pyruvate; L-Tryptophan; L-Tyrosine; Nitrite; L-Proline; Citrate; Pyridoxal; Chorismate; Niacin; Riboflavin; GLCN; Siroheme; PAN; Menaquinone 7; 1,2-Diacyl-sn-glycerol dioctadecanoyl.
Boundary reactions, extracellular space, leaves the system: Taurine; Cholate; Glycochenodeoxycholate; Chenodiol; Taurochenodeoxycholate; Ferrichrome; L-Cysteine; Cd2+; L-Inositol; Amylotriose; Puromycin; Salicin; Xanthosine; Decanoate; tetradecenoate; hexadecenoate; Hexanoate; octanoate; Hg2+; Maltotetraose; Pb; Maltoheptaose; Maltodextrin; GABA; Clavulanate; beta-Lactose; Lacto-N-biose; Maltotridecaose-e0; Maltooctaose-e0; Maltohexaose-e0; Maltoundecaose-e0; starch (n=27, 3xalpha1-6, 23xalpha1-4)-e0; starch (n=19, 3xalpha1-6, 15xalpha1-4)-e0; Cellulose-e0; Xylan-b-1-4-e0; 5-Methylthio-D-ribose; Propionate; (R)-1,2-Propanediol; 1,2-Propanediol; HCN; DMSO; Methyl sulfide; D-Glyceraldehyde; H2O2; NO; Propanal; (CH3)3NO; MTTL; Methane; CO; N2; hn; n-Butanol; Acetone; 1,3-Propanediol; Skatole; N-Acetyl-D-chondrosamine; NAD.
Boundary reactions, cytosol, leaves the system: p-Cresol; Biomass.